One subsystem of matlab (sysbiolux/ISB705MetabolicNetworkModeling), a genome-scale metabolic model of Homo sapiens: 8 reactions and 5 genes.

1. Glutamine Phosphoribosyldiphosphate Amidotransferase, EC 2.4.2.14
   H2O + L-Glutamine + Phosphoribosyl pyrophosphate -> L-Glutamic acid + Pyrophosphate + 5-Phosphoribosylamine  (cytosol)
   Genes: PPAT

2. Phosphoribosylglycinamide Synthase, EC 6.3.4.13
   ATP + Glycine + 5-Phosphoribosylamine -> Hydrogen Ion + ADP + Phosphate + Glycineamideribotide  (cytosol)
   Genes: GART or GART

3. Phosphoribosylglycinamide Formyltransferase, EC 2.1.2.2
   10-Formyltetrahydrofolate + Glycineamideribotide <-> Hydrogen Ion + Tetrahydrofolic acid + 5'-Phosphoribosyl-N-formylglycinamide  (cytosol)
   Genes: GART or GART

4. Phosphoribosylformylglycinamidine Synthase, EC 6.3.5.3
   H2O + ATP + L-Glutamine + 5'-Phosphoribosyl-N-formylglycinamide -> Hydrogen Ion + L-Glutamic acid + ADP + Phosphate + Phosphoribosylformylglycineamidine  (cytosol)
   Genes: PFAS

5. 2- (Formamido)-N1- (5-Phosphoribosyl)Acetamidine Cyclo-Ligase (ADP-Forming), EC 6.3.3.1
   ATP + Phosphoribosylformylglycineamidine -> 2 Hydrogen Ion + ADP + Phosphate + 5-Aminoimidazole ribonucleotide  (cytosol)
   Genes: GART

6. Phosphoribosylaminoimidazole Carboxylase, EC 4.1.1.21
   CO2 + 5-Aminoimidazole ribonucleotide <-> Hydrogen Ion + 5-amino-1-(5-phospho-D-ribosyl)imidazole-4-carboxylate  (cytosol)
   Genes: PAICS

7. Phosphoribosylaminoimidazolesuccinocarboxamide Synthase, EC 1.3.99.3
   ATP + 5-amino-1-(5-phospho-D-ribosyl)imidazole-4-carboxylate + L-Aspartic acid -> Hydrogen Ion + ADP + Phosphate + SAICAR  (cytosol)
   Genes: PAICS

8. Adenylosuccinate Lyase, EC 4.3.2.2
   SAICAR -> Fumaric acid + AICAR  (cytosol)
   Genes: ADSL or ADSL

Genes: ADSL, PAICS, GART, PPAT, PFAS

Subsystem: Purine synthesis